AGORA 1.03 Porphyromonas somerae DSM 23386: Fatty acid synthesis
Organism: Porphyromonas somerae DSM 23386
133 reactions and 10 genes.

reaction | equation | compartment | EC | gene rule | PMID
3OAS2M3: 2-methylpropionyl-ACPmalonyl-[acyl-carrier-protein] C-acyltransferase (decarboxylating) | 2-methylpropionyl-ACP,isobutyryl-ACP + proton + Malonyl-[acyl-carrier protein] → 4-methyl-3-oxo-pentanoyl-ACP + acyl carrier protein + carbon dioxide | cytosol | - | g.29662.CDS.683 and g.29662.CDS.1734 | -
3OAR4M5: 4-methyl-3-oxo-pentanoyl-ACPNADP+ oxidoreductase | 4-methyl-3-oxo-pentanoyl-ACP + proton + Nicotinamide adenine dinucleotide phosphate - reduced ⇌ 4-methyl-3-hydroxy-pentanoyl-ACP + Nicotinamide adenine dinucleotide phosphate | cytosol | - | g.29662.CDS.1301 | -
3HAD4M5: 4-methyl-3-hydroxy-pentanoyl-ACP hydro-lyase | 4-methyl-3-hydroxy-pentanoyl-ACP → 4-methyl-trans-pent-2-enoyl-ACP + Water | cytosol | - | g.29662.CDS.1502 | -
EAR4M5x: 4-methyl-trans-pent-2-enoyl-ACPNAD+ oxidoreductase (A-specific) | 4-methyl-trans-pent-2-enoyl-ACP + proton + Nicotinamide adenine dinucleotide - reduced → 4-methyl-pentanoyl-ACP + Nicotinamide adenine dinucleotide | cytosol | - | g.29662.CDS.1166 | -
3OAS4M5: 4-methyl-pentanoyl-ACPmalonyl-[acyl-carrier-protein] C-acyltransferase (decarboxylating) | 4-methyl-pentanoyl-ACP + proton + Malonyl-[acyl-carrier protein] → 6-methyl-3-oxo-heptanoyl-ACP + acyl carrier protein + carbon dioxide | cytosol | - | g.29662.CDS.683 and g.29662.CDS.1734 | -
3OAR6M7: 6-methyl-3-oxo-heptanoyl-ACPNADP+ oxidoreductase | 6-methyl-3-oxo-heptanoyl-ACP + proton + Nicotinamide adenine dinucleotide phosphate - reduced ⇌ 6-methyl-3-hydroxy-heptanoyl-ACP + Nicotinamide adenine dinucleotide phosphate | cytosol | - | g.29662.CDS.1301 | -
3HAD6M7: 6-methyl-3-hydroxy-heptanoyl-ACP hydro-lyase | 6-methyl-3-hydroxy-heptanoyl-ACP → 6-methyl-trans-hept-2-enoyl-ACP + Water | cytosol | - | g.29662.CDS.1502 | -
EAR6M7x: 6-methyl-trans-hept-2-enoyl-ACPNAD+ oxidoreductase (A-specific) | 6-methyl-trans-hept-2-enoyl-ACP + proton + Nicotinamide adenine dinucleotide - reduced → 6-methyl-heptanoyl-ACP + Nicotinamide adenine dinucleotide | cytosol | - | g.29662.CDS.1166 | -
3OAS6M7: 6-methyl-heptanoyl-ACPmalonyl-[acyl-carrier-protein] C-acyltransferase (decarboxylating) | 6-methyl-heptanoyl-ACP + proton + Malonyl-[acyl-carrier protein] → 8-methyl-3-oxo-nonanoyl-ACP + acyl carrier protein + carbon dioxide | cytosol | - | g.29662.CDS.1734 and g.29662.CDS.683 | -
3OAR8M9: 8-methyl-3-oxo-nonanoyl-ACPNADP+ oxidoreductase | 8-methyl-3-oxo-nonanoyl-ACP + proton + Nicotinamide adenine dinucleotide phosphate - reduced ⇌ 8-methyl-3-hydroxy-nonanoyl-ACP + Nicotinamide adenine dinucleotide phosphate | cytosol | - | g.29662.CDS.1301 | -
3HAD8M9: 8-methyl-3-hydroxy-nonanoyl-ACP hydro-lyase | 8-methyl-3-hydroxy-nonanoyl-ACP → 8-methyl-trans-non-2-enoyl-ACP + Water | cytosol | - | g.29662.CDS.1502 | -
EAR8M9x: 8-methyl-trans-non-2-enoyl-ACPNAD+ oxidoreductase (A-specific) | 8-methyl-trans-non-2-enoyl-ACP + proton + Nicotinamide adenine dinucleotide - reduced → 8-methyl-nonanoyl-ACP + Nicotinamide adenine dinucleotide | cytosol | - | g.29662.CDS.1166 | -
3OAS8M9: 8-methyl-nonanoyl-ACPmalonyl-[acyl-carrier-protein] C-acyltransferase (decarboxylating) | 8-methyl-nonanoyl-ACP + proton + Malonyl-[acyl-carrier protein] → 10-methyl-3-oxo-undecanoyl-ACP + acyl carrier protein + carbon dioxide | cytosol | - | g.29662.CDS.683 and g.29662.CDS.1734 | -
3OAR10M11: 10-methyl-3-oxo-undecanoyl-ACPNADP+ oxidoreductase | 10-methyl-3-oxo-undecanoyl-ACP + proton + Nicotinamide adenine dinucleotide phosphate - reduced ⇌ 10-methyl-3-hydroxy-undecanoyl-ACP + Nicotinamide adenine dinucleotide phosphate | cytosol | - | g.29662.CDS.1301 | -
3HAD10M11: 10-methyl-3-hydroxy-undecanoyl-ACP hydro-lyase | 10-methyl-3-hydroxy-undecanoyl-ACP → 10-methyl-trans-undec-2-enoyl-ACP + Water | cytosol | - | g.29662.CDS.1502 | -
EAR10M11x: 10-methyl-trans-undec-2-enoyl-ACPNAD+ oxidoreductase (A-specific) | 10-methyl-trans-undec-2-enoyl-ACP + proton + Nicotinamide adenine dinucleotide - reduced → 10-methyl-undecanoyl-ACP + Nicotinamide adenine dinucleotide | cytosol | - | g.29662.CDS.1166 | -
3OAS10M11: 10-methyl-undecanoyl-ACPmalonyl-[acyl-carrier-protein] C-acyltransferase (decarboxylating) | 10-methyl-undecanoyl-ACP + proton + Malonyl-[acyl-carrier protein] → 12-methyl-3-oxo-tridecanoyl-ACP + acyl carrier protein + carbon dioxide | cytosol | - | g.29662.CDS.683 and g.29662.CDS.1734 | -
3OAR12M13: 12-methyl-3-oxo-tridecanoyl-ACPNADP+ oxidoreductase | 12-methyl-3-oxo-tridecanoyl-ACP + proton + Nicotinamide adenine dinucleotide phosphate - reduced ⇌ 12-methyl-3-hydroxy-tridecanoyl-ACP + Nicotinamide adenine dinucleotide phosphate | cytosol | - | g.29662.CDS.1301 | -
3HAD12M13: 12-methyl-3-hydroxy-tridecanoyl-ACP hydro-lyase | 12-methyl-3-hydroxy-tridecanoyl-ACP → 12-methyl-trans-tridec-2-enoyl-ACP + Water | cytosol | - | g.29662.CDS.1502 | -
EAR12M13x: 12-methyl-trans-tridec-2-enoyl-ACPNAD+ oxidoreductase (A-specific) | 12-methyl-trans-tridec-2-enoyl-ACP + proton + Nicotinamide adenine dinucleotide - reduced → 12-methyl-tridecanoyl-ACP + Nicotinamide adenine dinucleotide | cytosol | - | g.29662.CDS.1166 | -
3OAS12M13: 12-methyl-tridecanoyl-ACPmalonyl-[acyl-carrier-protein] C-acyltransferase (decarboxylating) | 12-methyl-tridecanoyl-ACP + proton + Malonyl-[acyl-carrier protein] → 14-methyl-3-oxo-pentadecanoyl-ACP + acyl carrier protein + carbon dioxide | cytosol | - | g.29662.CDS.1734 and g.29662.CDS.683 | -
3OAR14M15: 14-methyl-3-oxo-pentadecanoyl-ACPNADP+ oxidoreductase | 14-methyl-3-oxo-pentadecanoyl-ACP + proton + Nicotinamide adenine dinucleotide phosphate - reduced ⇌ 14-methyl-3-hydroxy-pentadecanoyl-ACP + Nicotinamide adenine dinucleotide phosphate | cytosol | - | g.29662.CDS.1301 | -
3HAD14M15: 14-methyl-3-hydroxy-pentadecanoyl-ACP hydro-lyase | 14-methyl-3-hydroxy-pentadecanoyl-ACP → 14-methyl-trans-pentadec-2-enoyl-ACP + Water | cytosol | - | g.29662.CDS.1502 | -
EAR14M15x: 14-methyl-trans-pentadec-2-enoyl-ACPNAD+ oxidoreductase (A-specific) | 14-methyl-trans-pentadec-2-enoyl-ACP + proton + Nicotinamide adenine dinucleotide - reduced → 14-methyl-pentadecanoyl-ACP + Nicotinamide adenine dinucleotide | cytosol | - | g.29662.CDS.1166 | -
AACPS6: acyl-[acyl-carrier-protein] synthetase  (n-C18:0) | acyl carrier protein + ATP + octadecanoate (n-C18:0) → AMP + Octadecanoyl-ACP (n-C18:0ACP) + Diphosphate | cytosol | 6.2.1.20 | - | -
AACPS7: acyl-[acyl-carrier-protein] synthetase  (n-C12:0) | acyl carrier protein + ATP + laurate → AMP + Dodecanoyl-ACP (n-C12:0ACP) + Diphosphate | cytosol | 6.2.1. | - | -
3OAS140: 3-oxoacyl-[acyl-carrier-protein] synthase (n-C14:0) | Dodecanoyl-ACP (n-C12:0ACP) + proton + Malonyl-[acyl-carrier protein] → 3-Oxotetradecanoyl-[acyl-carrier protein] + acyl carrier protein + carbon dioxide | cytosol | 2.3.1.86 | g.29662.CDS.1734 and g.29662.CDS.683 | -
3OAR140: 3-oxoacyl-[acyl-carrier-protein] reductase (n-C14:0) | 3-Oxotetradecanoyl-[acyl-carrier protein] + proton + Nicotinamide adenine dinucleotide phosphate - reduced ⇌ (R)-3-Hydroxytetradecanoyl-[acyl-carrier protein] + Nicotinamide adenine dinucleotide phosphate | cytosol | 1.1.1.100, 2.3.1.-, 2.3.1.85 | g.29662.CDS.1301 | -
3HAD140: 3-hydroxyacyl-[acyl-carrier-protein] dehydratase (n-C14:0) | (R)-3-Hydroxytetradecanoyl-[acyl-carrier protein] → Water + trans-Tetradec-2-enoyl-[acyl-carrier protein] | cytosol | 2.3.1.-, 2.3.1.85, 2.3.1.86 | g.29662.CDS.1502 | -
EAR140x: enoyl-[acyl-carrier-protein] reductase (NADH) (n-C14:0) | proton + Nicotinamide adenine dinucleotide - reduced + trans-Tetradec-2-enoyl-[acyl-carrier protein] → Myristoyl-ACP (n-C14:0ACP) + Nicotinamide adenine dinucleotide | cytosol | 2.3.1.- | g.29662.CDS.1166 | -
3OAS160: 3-oxoacyl-[acyl-carrier-protein] synthase (n-C16:0) | proton + Malonyl-[acyl-carrier protein] + Myristoyl-ACP (n-C14:0ACP) → 3-Oxohexadecanoyl-[acyl-carrier protein] + acyl carrier protein + carbon dioxide | cytosol | 2.3.1.86 | g.29662.CDS.1734 and g.29662.CDS.683 | -
3OAR160: 3-oxoacyl-[acyl-carrier-protein] reductase (n-C16:0) | 3-Oxohexadecanoyl-[acyl-carrier protein] + proton + Nicotinamide adenine dinucleotide phosphate - reduced ⇌ R-3-hydroxypalmitoyl-[acyl-carrier protein] + Nicotinamide adenine dinucleotide phosphate | cytosol | 1.1.1.100, 2.3.1.-, 2.3.1.85 | g.29662.CDS.1301 | -
3HAD160: 3-hydroxyacyl-[acyl-carrier-protein] dehydratase (n-C16:0) | R-3-hydroxypalmitoyl-[acyl-carrier protein] → Water + trans-Hexadec-2-enoyl-[acyl-carrier protein] | cytosol | 2.3.1.-, 2.3.1.85, 2.3.1.86 | g.29662.CDS.1502 | -
EAR160x: enoyl-[acyl-carrier-protein] reductase (NADH) (n-C16:0) | proton + Nicotinamide adenine dinucleotide - reduced + trans-Hexadec-2-enoyl-[acyl-carrier protein] → Nicotinamide adenine dinucleotide + Palmitoyl-ACP (n-C16:0ACP) | cytosol | 1.3.1.9 | g.29662.CDS.1166 | -
3OAS180: 3-oxoacyl-[acyl-carrier-protein] synthase (n-C18:0) | proton + Malonyl-[acyl-carrier protein] + Palmitoyl-ACP (n-C16:0ACP) → 3-Oxooctadecanoyl-[acyl-carrier protein] + acyl carrier protein + carbon dioxide | cytosol | 2.3.1.41 | g.29662.CDS.1734 and g.29662.CDS.683 | -
3OAR180: 3-oxoacyl-[acyl-carrier-protein] reductase (n-C18:0) | 3-Oxooctadecanoyl-[acyl-carrier protein] + proton + Nicotinamide adenine dinucleotide phosphate - reduced ⇌ (R)-3-Hydroxyoctadecanoyl-[acyl-carrier protein] + Nicotinamide adenine dinucleotide phosphate | cytosol | 1.1.1.100 | g.29662.CDS.1301 | -
3HAD180: 3-hydroxyacyl-[acyl-carrier-protein] dehydratase (n-C18:0) | (R)-3-Hydroxyoctadecanoyl-[acyl-carrier protein] → Water + trans-octadec-2-enoyl-[acyl-carrier protein] | cytosol | 2.3.1.-, 4.2.1.-, 4.2.1.61 | g.29662.CDS.1502 | -
EAR180x: enoyl-[acyl-carrier-protein] reductase (NADH) (n-C18:0) | proton + Nicotinamide adenine dinucleotide - reduced + trans-octadec-2-enoyl-[acyl-carrier protein] → Nicotinamide adenine dinucleotide + Octadecanoyl-ACP (n-C18:0ACP) | cytosol | 1.3.1.9 | g.29662.CDS.1166 | -
KAS_HP: 3-hydroxy-palmetoyl-ACP synthesis | 2 proton + Malonyl-[acyl-carrier protein] + Myristoyl-ACP (n-C14:0ACP) + Nicotinamide adenine dinucleotide phosphate - reduced → R-3-hydroxypalmitoyl-[acyl-carrier protein] + acyl carrier protein + carbon dioxide + Nicotinamide adenine dinucleotide phosphate | cytosol | - | - | -
KAS16: 3-hydroxy-myristoyl-ACP synthesis | Dodecanoyl-ACP (n-C12:0ACP) + 2 proton + Malonyl-[acyl-carrier protein] + Nicotinamide adenine dinucleotide phosphate - reduced → (R)-3-Hydroxytetradecanoyl-[acyl-carrier protein] + acyl carrier protein + carbon dioxide + Nicotinamide adenine dinucleotide phosphate | cytosol | - | - | -
3OAS3M4: 3-methylbutanoyl-ACPmalonyl-[acyl-carrier-protein] C-acyltransferase (decarboxylating) | 3-methylbutanoyl-ACP,isovaleryl-ACP + proton + Malonyl-[acyl-carrier protein] → 5-methyl-3-oxo-hexanoyl-ACP + acyl carrier protein + carbon dioxide | cytosol | - | g.29662.CDS.1734 and g.29662.CDS.683 | -
3OAR5M6: 5-methyl-3-oxo-hexanoyl-ACPNADP+ oxidoreductase | 5-methyl-3-oxo-hexanoyl-ACP + proton + Nicotinamide adenine dinucleotide phosphate - reduced ⇌ 5-methyl-3-hydroxy-hexanoyl-ACP + Nicotinamide adenine dinucleotide phosphate | cytosol | - | g.29662.CDS.1301 | -
3HAD5M6: 5-methyl-3-hydroxy-hexanoyl-ACP hydro-lyase | 5-methyl-3-hydroxy-hexanoyl-ACP → 5-methyl-trans-hex-2-enoyl-ACP + Water | cytosol | - | g.29662.CDS.1502 | -
EAR5M6x: 5-methyl-trans-hex-2-enoyl-ACPNAD+ oxidoreductase (A-specific) | 5-methyl-trans-hex-2-enoyl-ACP + proton + Nicotinamide adenine dinucleotide - reduced → 5-methyl-hexanoyl-ACP + Nicotinamide adenine dinucleotide | cytosol | - | g.29662.CDS.1166 | -
3OAS5M6: 5-methyl-hexanoyl-ACPmalonyl-[acyl-carrier-protein] C-acyltransferase (decarboxylating) | 5-methyl-hexanoyl-ACP + proton + Malonyl-[acyl-carrier protein] → 7-methyl-3-oxo-octanoyl-ACP + acyl carrier protein + carbon dioxide | cytosol | - | g.29662.CDS.1734 and g.29662.CDS.683 | -
3OAR7M8: 7-methyl-3-oxo-octanoyl-ACPNADP+ oxidoreductase | 7-methyl-3-oxo-octanoyl-ACP + proton + Nicotinamide adenine dinucleotide phosphate - reduced ⇌ 7-methyl-3-hydroxy-octanoyl-ACP + Nicotinamide adenine dinucleotide phosphate | cytosol | - | g.29662.CDS.1301 | -
3HAD7M8: 7-methyl-3-hydroxy-octanoyl-ACP hydro-lyase | 7-methyl-3-hydroxy-octanoyl-ACP → 7-methyl-trans-oct-2-enoyl-ACP + Water | cytosol | - | g.29662.CDS.1502 | -
EAR7M8x: 7-methyl-trans-oct-2-enoyl-ACPNAD+ oxidoreductase (A-specific) | 7-methyl-trans-oct-2-enoyl-ACP + proton + Nicotinamide adenine dinucleotide - reduced → 7-methyl-octanoyl-ACP + Nicotinamide adenine dinucleotide | cytosol | - | g.29662.CDS.1166 | -
3OAS7M8: 7-methyl-octanoyl-ACPmalonyl-[acyl-carrier-protein] C-acyltransferase (decarboxylating) | 7-methyl-octanoyl-ACP + proton + Malonyl-[acyl-carrier protein] → 9-methyl-3-oxo-decanoyl-ACP + acyl carrier protein + carbon dioxide | cytosol | - | g.29662.CDS.683 and g.29662.CDS.1734 | -
3OAR9M10: 9-methyl-3-oxo-decanoyl-ACPNADP+ oxidoreductase | 9-methyl-3-oxo-decanoyl-ACP + proton + Nicotinamide adenine dinucleotide phosphate - reduced ⇌ 9-methyl-3-hydroxy-decanoyl-ACP + Nicotinamide adenine dinucleotide phosphate | cytosol | - | g.29662.CDS.1301 | -
3HAD9M10: 9-methyl-3-hydroxy-decanoyl-ACP hydro-lyase | 9-methyl-3-hydroxy-decanoyl-ACP → 9-methyl-trans-dec-2-enoyl-ACP + Water | cytosol | - | g.29662.CDS.1502 | -
EAR9M10x: 9-methyl-trans-dec-2-enoyl-ACPNAD+ oxidoreductase (A-specific) | 9-methyl-trans-dec-2-enoyl-ACP + proton + Nicotinamide adenine dinucleotide - reduced → 9-methyl-decanoyl-ACP + Nicotinamide adenine dinucleotide | cytosol | - | g.29662.CDS.1166 | -
3OAS9M10: 9-methyl-decanoyl-ACPmalonyl-[acyl-carrier-protein] C-acyltransferase (decarboxylating) | 9-methyl-decanoyl-ACP + proton + Malonyl-[acyl-carrier protein] → 11-methyl-3-oxo-dodecanoyl-ACP + acyl carrier protein + carbon dioxide | cytosol | - | g.29662.CDS.1734 and g.29662.CDS.683 | -
3OAR11M12: 11-methyl-3-oxo-dodecanoyl-ACPNADP+ oxidoreductase | 11-methyl-3-oxo-dodecanoyl-ACP + proton + Nicotinamide adenine dinucleotide phosphate - reduced ⇌ 11-methyl-3-hydroxy-dodecanoyl-ACP + Nicotinamide adenine dinucleotide phosphate | cytosol | - | g.29662.CDS.1301 | -
3HAD11M12: 11-methyl-3-hydroxy-dodecanoyl-ACP hydro-lyase | 11-methyl-3-hydroxy-dodecanoyl-ACP → 11-methyl-trans-dodec-2-enoyl-ACP + Water | cytosol | - | g.29662.CDS.1502 | -
EAR11M12x: 11-methyl-trans-dodec-2-enoyl-ACPNAD+ oxidoreductase (A-specific) | 11-methyl-trans-dodec-2-enoyl-ACP + proton + Nicotinamide adenine dinucleotide - reduced → 11-methyl-dodecanoyl-ACP + Nicotinamide adenine dinucleotide | cytosol | - | g.29662.CDS.1166 | -
3OAS11M12: 11-methyl-dodecanoyl-ACPmalonyl-[acyl-carrier-protein] C-acyltransferase (decarboxylating) | 11-methyl-dodecanoyl-ACP + proton + Malonyl-[acyl-carrier protein] → 13-methyl-3-oxo-tetra-decanoyl-ACP + acyl carrier protein + carbon dioxide | cytosol | - | g.29662.CDS.683 and g.29662.CDS.1734 | -
3OAR13M14: 13-methyl-3-oxo-tetra-decanoyl-ACPNADP+ oxidoreductase | 13-methyl-3-oxo-tetra-decanoyl-ACP + proton + Nicotinamide adenine dinucleotide phosphate - reduced ⇌ 13-methyl-3-hydroxy-tetra-decanoyl-ACP + Nicotinamide adenine dinucleotide phosphate | cytosol | - | g.29662.CDS.1301 | -
3HAD13M14: 13-methyl-3-hydroxy-tetra-decanoyl-ACP hydro-lyase | 13-methyl-3-hydroxy-tetra-decanoyl-ACP → 13-methyl-trans-tetra-dec-2-enoyl-ACP + Water | cytosol | - | g.29662.CDS.1502 | -
EAR13M14x: 13-methyl-trans-tetra-dec-2-enoyl-ACPNAD+ oxidoreductase (A-specific) | 13-methyl-trans-tetra-dec-2-enoyl-ACP + proton + Nicotinamide adenine dinucleotide - reduced → 13-methyl-tetra-decanoyl-ACP + Nicotinamide adenine dinucleotide | cytosol | - | g.29662.CDS.1166 | -
3OAS13M14: 13-methyl-tetra-decanoyl-ACPmalonyl-[acyl-carrier-protein] C-acyltransferase (decarboxylating) | 13-methyl-tetra-decanoyl-ACP + proton + Malonyl-[acyl-carrier protein] → 15-methyl-3-oxo-hexa-decanoyl-ACP + acyl carrier protein + carbon dioxide | cytosol | - | g.29662.CDS.1734 and g.29662.CDS.683 | -
3OAR15M16: 15-methyl-3-oxo-hexa-decanoyl-ACPNADP+ oxidoreductase | 15-methyl-3-oxo-hexa-decanoyl-ACP + proton + Nicotinamide adenine dinucleotide phosphate - reduced ⇌ 15-methyl-3-hydroxy-hexa-decanoyl-ACP + Nicotinamide adenine dinucleotide phosphate | cytosol | - | g.29662.CDS.1301 | -
3HAD15M16: 15-methyl-3-hydroxy-hexa-decanoyl-ACP hydro-lyase | 15-methyl-3-hydroxy-hexa-decanoyl-ACP → 15-methyl-trans-hexa-dec-2-enoyl-ACP + Water | cytosol | - | g.29662.CDS.1502 | -
EAR15M16x: 15-methyl-trans-hexa-dec-2-enoyl-ACPNAD+ oxidoreductase (A-specific) | 15-methyl-trans-hexa-dec-2-enoyl-ACP + proton + Nicotinamide adenine dinucleotide - reduced → 15-methyl-hexa-decanoyl-ACP + Nicotinamide adenine dinucleotide | cytosol | - | g.29662.CDS.1166 | -
3OAS4M3O6: 4-methyl-3-oxo-hexanoyl-ACPmalonyl-[acyl-carrier-protein] C-acyltransferase (decarboxylating) | 2-methylbutanoyl-ACP,2-methylbutyryl-ACP + proton + Malonyl-[acyl-carrier protein] → 4-methyl-3-oxo-hexanoyl-ACP + acyl carrier protein + carbon dioxide | cytosol | - | g.29662.CDS.683 and g.29662.CDS.1734 | -
3OAR4M6: 4-methyl-3-oxo-hexanoyl-ACPNADP+ oxidoreductase | 4-methyl-3-oxo-hexanoyl-ACP + proton + Nicotinamide adenine dinucleotide phosphate - reduced ⇌ 4-methyl-3-hydroxy-hexanoyl-ACP + Nicotinamide adenine dinucleotide phosphate | cytosol | - | g.29662.CDS.1301 | -
3HAD4M6: 4-methyl-3-hydroxy-hexanoyl-ACP hydro-lyase | 4-methyl-3-hydroxy-hexanoyl-ACP → 4-methyl-trans-hex-2-enoyl-ACP + Water | cytosol | - | g.29662.CDS.1502 | -
EAR4M6x: 4-methyl-trans-hex-2-enoyl-ACPNAD+ oxidoreductase (A-specific) | 4-methyl-trans-hex-2-enoyl-ACP + proton + Nicotinamide adenine dinucleotide - reduced → 4-methyl-hexanoyl-ACP + Nicotinamide adenine dinucleotide | cytosol | - | g.29662.CDS.1166 | -
3OAS4M6: 4-methyl-hexanoyl-ACPmalonyl-[acyl-carrier-protein] C-acyltransferase (decarboxylating) | 4-methyl-hexanoyl-ACP + proton + Malonyl-[acyl-carrier protein] → 6-methyl-3-oxo-octanoyl-ACP + acyl carrier protein + carbon dioxide | cytosol | - | g.29662.CDS.683 and g.29662.CDS.1734 | -
3OAR6M8: 6-methyl-3-oxo-octanoyl-ACPNADP+ oxidoreductase | 6-methyl-3-oxo-octanoyl-ACP + proton + Nicotinamide adenine dinucleotide phosphate - reduced ⇌ 6-methyl-3-hydroxy-octanoyl-ACP + Nicotinamide adenine dinucleotide phosphate | cytosol | - | g.29662.CDS.1301 | -
3HAD6M8: 6-methyl-3-hydroxy-octanoyl-ACP hydro-lyase | 6-methyl-3-hydroxy-octanoyl-ACP → 6-methyl-trans-oct-2-enoyl-ACP + Water | cytosol | - | g.29662.CDS.1502 | -
EAR6M8x: 6-methyl-trans-oct-2-enoyl-ACPNAD+ oxidoreductase (A-specific) | 6-methyl-trans-oct-2-enoyl-ACP + proton + Nicotinamide adenine dinucleotide - reduced → 6-methyl-octanoyl-ACP + Nicotinamide adenine dinucleotide | cytosol | - | g.29662.CDS.1166 | -
3OAS6M8: 6-methyl-octanoyl-ACPmalonyl-[acyl-carrier-protein] C-acyltransferase (decarboxylating) | 6-methyl-octanoyl-ACP + proton + Malonyl-[acyl-carrier protein] → 8-methyl-3-oxo-decanoyl-ACP + acyl carrier protein + carbon dioxide | cytosol | - | g.29662.CDS.1734 and g.29662.CDS.683 | -
3OAR8M10: 8-methyl-3-oxo-decanoyl-ACPNADP+ oxidoreductase | 8-methyl-3-oxo-decanoyl-ACP + proton + Nicotinamide adenine dinucleotide phosphate - reduced ⇌ 8-methyl-3-hydroxy-decanoyl-ACP + Nicotinamide adenine dinucleotide phosphate | cytosol | - | g.29662.CDS.1301 | -
3HAD8M10: 8-methyl-3-hydroxy-decanoyl-ACP hydro-lyase | 8-methyl-3-hydroxy-decanoyl-ACP → 8-methyl-trans-dec-2-enoyl-ACP + Water | cytosol | - | g.29662.CDS.1502 | -
EAR8M10x: 8-methyl-trans-dec-2-enoyl-ACPNAD+ oxidoreductase (A-specific) | 8-methyl-trans-dec-2-enoyl-ACP + proton + Nicotinamide adenine dinucleotide - reduced → 8-methyl-decanoyl-ACP + Nicotinamide adenine dinucleotide | cytosol | - | g.29662.CDS.1166 | -
3OAS8M10: 8-methyl-decanoyl-ACPmalonyl-[acyl-carrier-protein] C-acyltransferase (decarboxylating) | 8-methyl-decanoyl-ACP + proton + Malonyl-[acyl-carrier protein] → 10-methyl-3-oxo-dodecanoyl-ACP + acyl carrier protein + carbon dioxide | cytosol | - | g.29662.CDS.683 and g.29662.CDS.1734 | -
3OAR10M12: 10-methyl-3-oxo-dodecanoyl-ACPNADP+ oxidoreductase | 10-methyl-3-oxo-dodecanoyl-ACP + proton + Nicotinamide adenine dinucleotide phosphate - reduced ⇌ 10-methyl-3-hydroxy-dodecanoyl-ACP + Nicotinamide adenine dinucleotide phosphate | cytosol | - | g.29662.CDS.1301 | -
3HAD10M12: 10-methyl-3-hydroxy-dodecanoyl-ACP hydro-lyase | 10-methyl-3-hydroxy-dodecanoyl-ACP → 10-methyl-trans-dodec-2-enoyl-ACP + Water | cytosol | - | g.29662.CDS.1502 | -
EAR10M12x: 10-methyl-trans-dodec-2-enoyl-ACPNAD+ oxidoreductase (A-specific) | 10-methyl-trans-dodec-2-enoyl-ACP + proton + Nicotinamide adenine dinucleotide - reduced → 10-methyl-dodecanoyl-ACP + Nicotinamide adenine dinucleotide | cytosol | - | g.29662.CDS.1166 | -
3OAS10M12: 10-methyl-dodecanoyl-ACPmalonyl-[acyl-carrier-protein] C-acyltransferase (decarboxylating) | 10-methyl-dodecanoyl-ACP + proton + Malonyl-[acyl-carrier protein] → 12-methyl-3-oxo-tetra-decanoyl-ACP + acyl carrier protein + carbon dioxide | cytosol | - | g.29662.CDS.1734 and g.29662.CDS.683 | -
3OAR12M14: 12-methyl-3-oxo-tetra-decanoyl-ACPNADP+ oxidoreductase | 12-methyl-3-oxo-tetra-decanoyl-ACP + proton + Nicotinamide adenine dinucleotide phosphate - reduced ⇌ 12-methyl-3-hydroxy-tetra-decanoyl-ACP + Nicotinamide adenine dinucleotide phosphate | cytosol | - | g.29662.CDS.1301 | -
3HAD12M14: 12-methyl-3-hydroxy-tetra-decanoyl-ACP hydro-lyase | 12-methyl-3-hydroxy-tetra-decanoyl-ACP → 12-methyl-trans-tetra-dec-2-enoyl-ACP + Water | cytosol | - | g.29662.CDS.1502 | -
EAR12M14x: 12-methyl-trans-tetra-dec-2-enoyl-ACPNAD+ oxidoreductase (A-specific) | 12-methyl-trans-tetra-dec-2-enoyl-ACP + proton + Nicotinamide adenine dinucleotide - reduced → 12-methyl-tetra-decanoyl-ACP + Nicotinamide adenine dinucleotide | cytosol | - | g.29662.CDS.1166 | -
3OAS12M14: 12-methyl-tetra-decanoyl-ACPmalonyl-[acyl-carrier-protein] C-acyltransferase (decarboxylating) | 12-methyl-tetra-decanoyl-ACP + proton + Malonyl-[acyl-carrier protein] → 14-methyl-3-oxo-hexa-decanoyl-ACP + acyl carrier protein + carbon dioxide | cytosol | - | g.29662.CDS.683 and g.29662.CDS.1734 | -
3OAR14M16: 14-methyl-3-oxo-hexa-decanoyl-ACPNADP+ oxidoreductase | 14-methyl-3-oxo-hexa-decanoyl-ACP + proton + Nicotinamide adenine dinucleotide phosphate - reduced ⇌ 14-methyl-3-hydroxy-hexa-decanoyl-ACP + Nicotinamide adenine dinucleotide phosphate | cytosol | - | g.29662.CDS.1301 | -
3HAD14M16: 14-methyl-3-hydroxy-hexa-decanoyl-ACP hydro-lyase | 14-methyl-3-hydroxy-hexa-decanoyl-ACP → 14-methyl-trans-hexa-dec-2-enoyl-ACP + Water | cytosol | - | g.29662.CDS.1502 | -
EAR14M16x: 14-methyl-trans-hexa-dec-2-enoyl-ACPNAD+ oxidoreductase (A-specific) | 14-methyl-trans-hexa-dec-2-enoyl-ACP + proton + Nicotinamide adenine dinucleotide - reduced → 14-methyl-hexa-decanoyl-ACP + Nicotinamide adenine dinucleotide | cytosol | - | g.29662.CDS.1166 | -
EAR121x: enoyl-[acyl-carrier-protein] reductase (NADH) (n-C12:1) | proton + Nicotinamide adenine dinucleotide - reduced + trans-3-cis-5-dodecenoyl-[acyl-carrier protein] → cis-dodec-5-enoyl-[acyl-carrier protein] (n-C12:1) + Nicotinamide adenine dinucleotide | cytosol | 1.3.1.9 | - | -
EAR141x: enoyl-[acyl-carrier-protein] reductase (NADH) (n-C14:1) | proton + Nicotinamide adenine dinucleotide - reduced + trans-3-cis-7-myristoleoyl-[acyl-carrier protein] → Nicotinamide adenine dinucleotide + cis-tetradec-7-enoyl-[acyl-carrier protein] (n-C14:1) | cytosol | 1.3.1.9 | - | -
EAR161x: enoyl-[acyl-carrier-protein] reductase (NADH) (n-C16:1) | proton + Nicotinamide adenine dinucleotide - reduced + trans-3-cis-9-palmitoleoyl-[acyl-carrier protein] → cis-hexadec-9-enoyl-[acyl-carrier protein] (n-C16:1) + Nicotinamide adenine dinucleotide | cytosol | 1.3.1.9 | - | -
EAR181x: enoyl-[acyl-carrier-protein] reductase (NADH) (n-C18:1) | proton + Nicotinamide adenine dinucleotide - reduced + trans-3-cis-11-vacceoyl-[acyl-carrier protein] → Nicotinamide adenine dinucleotide + cis-octadec-11-enoyl-[acyl-carrier protein] (n-C18:1) | cytosol | 1.3.1.9 | - | -
ECOAH12: 3-hydroxyacyl-CoA dehydratase (3-hydroxyisobutyryl-CoA) | 2-Methylprop-2-enoyl-CoA + Water → (S)-3-Hydroxyisobutyryl-CoA | cytosol | 4.2.1.17 | g.29662.CDS.882 | -
ECOAH1R: 3-hydroxyacyl-CoA ((R)-3-hydroxybutanoyl-CoA) | (R)-3-hydroxybutanoyl-CoA(4-) ⇌ crotonoyl-CoA(4-) + Water | cytosol | - | - | -
ECOAH1: 3-hydroxyacyl-CoA dehydratase (3-hydroxybutanoyl-CoA) | (S)-3-hydroxybutanoyl-CoA(4-) ⇌ crotonoyl-CoA(4-) + Water | cytosol | 4.2.1.150, 4.2.1.17, 4.2.1.55 | g.29662.CDS.882 | -
ECOAH3: 3-hydroxyacyl-CoA dehydratase (3-hydroxyoctanoyl-CoA) | (S)-3-Hydroxyoctanoyl-CoA ⇌ Water + trans-Oct-2-enoyl-CoA | cytosol | 4.2.1.17, 4.2.1.74 | g.29662.CDS.882 | -
ECOAH4: 3-hydroxyacyl-CoA dehydratase (3-hydroxydecanoyl-CoA) | (S)-3-Hydroxydecanoyl-CoA ⇌ trans-Dec-2-enoyl-CoA + Water | cytosol | 4.2.1.17, 4.2.1.74 | g.29662.CDS.882 | -
ECOAH5: 3-hydroxyacyl-CoA dehydratase (3-hydroxydodecanoyl-CoA) | (S)-3-Hydroxydodecanoyl-CoA ⇌ trans-Dodec-2-enoyl-CoA + Water | cytosol | 4.2.1.17, 4.2.1.74 | g.29662.CDS.882 | -
ECOAH6: 3-hydroxyacyl-CoA dehydratase (3-hydroxytetradecanoyl-CoA) | (S)-3-Hydroxytetradecanoyl-CoA ⇌ Water + trans-Tetradec-2-enoyl-CoA | cytosol | 4.2.1.17, 4.2.1.74 | g.29662.CDS.882 | -
ECOAH7: 3-hydroxyacyl-CoA dehydratase (3-hydroxyhexadecanoyl-CoA) | (S)-3-Hydroxyhexadecanoyl-CoA ⇌ Water + trans-Hexadec-2-enoyl-CoA | cytosol | 4.2.1.17, 4.2.1.74 | g.29662.CDS.882 | -
ECOAH9: 2-Methylprop-2-enoyl-CoA (2-Methylbut-2-enoyl-CoA) | 2-methylcrotonoyl-CoA(4-) + Water ⇌ (2S,3S)-3-hydroxy-2-methylbutanoyl-CoA(4-) | cytosol | - | g.29662.CDS.882 | -
FACOAL140: fatty-acid--CoA ligase (tetradecanoate) | ATP + Coenzyme A + tetradecanoate (n-C14:0) ⇌ AMP + Diphosphate + Tetradecanoyl-CoA (n-C14:0CoA) | cytosol | - | g.29662.CDS.803 or g.29662.CDS.998 or g.29662.CDS.319 or g.29662.CDS.910 | -
FACOAL160: fatty-acid--CoA ligase (hexadecanoate) | ATP + Coenzyme A + Hexadecanoate (n-C16:0) ⇌ AMP + Palmitoyl-CoA (n-C16:0CoA) + Diphosphate | cytosol | 6.2.1.3 | g.29662.CDS.998 or g.29662.CDS.319 or g.29662.CDS.910 or g.29662.CDS.803 | -
FACOAL161: Fatty-Acid- Coenzyme A Ligase (Hexadecenoate) | ATP + Coenzyme A + Hexadecenoate (n-C16:1) ⇌ AMP + Hexadecenoyl-CoA (n-C16:1CoA) + Diphosphate | cytosol | - | g.29662.CDS.803 or g.29662.CDS.910 or g.29662.CDS.998 or g.29662.CDS.319 | -
FACOAL180: fatty-acid--CoA ligase (octadecanoate) | ATP + Coenzyme A + octadecanoate (n-C18:0) ⇌ AMP + Diphosphate + Stearoyl-CoA (n-C18:0CoA) | cytosol | 6.2.1.3 | g.29662.CDS.998 or g.29662.CDS.319 or g.29662.CDS.910 or g.29662.CDS.803 | -
FACOAL181: fatty-acid--CoA ligase (octadecenoate) | ATP + Coenzyme A + octadecenoate (n-C18:1) ⇌ AMP + Octadecenoyl-CoA (n-C18:1CoA) + Diphosphate | cytosol | - | g.29662.CDS.803 or g.29662.CDS.910 or g.29662.CDS.998 or g.29662.CDS.319 | -
FACOALAI15: fatty-acid--CoA ligase (ANTEISO15) | ATP + Coenzyme A + Fatty acid (Anteiso-C15:0) ⇌ fa4coa,Anteiso-C15:0 CoA Anteisopentadecanoyl-CoA + AMP + Diphosphate | cytosol | - | g.29662.CDS.998 or g.29662.CDS.319 or g.29662.CDS.910 or g.29662.CDS.803 | -
FACOALAI17: fatty-acid--CoA ligase (ANTEISO17) | ATP + Coenzyme A + Fatty acid (Anteiso-C17:0) ⇌ fa12coa,Anteiso-C17:0 CoA Anteisoheptadecanoyl-CoA + AMP + Diphosphate | cytosol | - | g.29662.CDS.803 or g.29662.CDS.319 or g.29662.CDS.998 or g.29662.CDS.910 | -
FACOALI14: fatty-acid--CoA ligase (ISO14) | ATP + Coenzyme A + Fatty acid (Iso-C14:0) ⇌ AMP + fa1coa,Iso-C14:0 CoA Isotetradecanoyl-CoA + Diphosphate | cytosol | - | g.29662.CDS.319 or g.29662.CDS.998 or g.29662.CDS.910 or g.29662.CDS.803 | -
FACOALI15: fatty-acid--CoA ligase (ISO15) | ATP + Coenzyme A + Fatty acid (Iso-C15:0) ⇌ AMP + fa3coa,Iso-C15:0 CoA Isopentadecanoyl-CoA + Diphosphate | cytosol | - | g.29662.CDS.998 or g.29662.CDS.319 or g.29662.CDS.910 or g.29662.CDS.803 | -
FACOALI16: fatty-acid--CoA ligase (ISO16) | ATP + Coenzyme A + Fatty acid (iso-C16:0) ⇌ AMP + fa6coa,Iso-C16:0 CoA Isohexadecanoyl-CoA + Diphosphate | cytosol | - | g.29662.CDS.803 or g.29662.CDS.319 or g.29662.CDS.998 or g.29662.CDS.910 | -
FACOALI17: fatty-acid--CoA ligase (ISO17) | ATP + Coenzyme A + Fatty acid (Iso-C17:0) ⇌ AMP + fa11coa, Iso-C17:0 CoA Isoheptadecanoyl-CoA + Diphosphate | cytosol | - | g.29662.CDS.803 or g.29662.CDS.910 or g.29662.CDS.319 or g.29662.CDS.998 | -
HACD1: 3-hydroxyacyl-CoA dehydrogenase (acetoacetyl-CoA) | Acetoacetyl-CoA + proton + Nicotinamide adenine dinucleotide - reduced ⇌ (S)-3-hydroxybutanoyl-CoA(4-) + Nicotinamide adenine dinucleotide | cytosol | 1.1.1.35 | - | -
KAS14: beta-ketoacyl-ACP synthase | Acetyl-ACP + proton + Malonyl-[acyl-carrier protein] → acyl carrier protein + Acetoacetyl-ACP + carbon dioxide | cytosol | 2.3.1.-, 2.3.1.179, 2.3.1.180 | g.29662.CDS.1734 and g.29662.CDS.683 | -
3OAR40: 3-oxoacyl-[acyl-carrier-protein] reductase (n-C4:0) | Acetoacetyl-ACP + proton + Nicotinamide adenine dinucleotide phosphate - reduced ⇌ (3R)-3-Hydroxyacyl-[acyl-carrier protein] + Nicotinamide adenine dinucleotide phosphate | cytosol | 1.1.1.100 | g.29662.CDS.1301 | -
3HAD40: 3-hydroxyacyl-[acyl-carrier-protein] dehydratase (n-C4:0) | (3R)-3-Hydroxyacyl-[acyl-carrier protein] → But-2-enoyl-[acyl-carrier protein] + Water | cytosol | 4.2.1.58 | g.29662.CDS.1502 | -
EAR40x: enoyl-[acyl-carrier-protein] reductase (NADH) (n-C4:0) | But-2-enoyl-[acyl-carrier protein] + proton + Nicotinamide adenine dinucleotide - reduced → Butyryl-ACP (n-C4:0ACP) + Nicotinamide adenine dinucleotide | cytosol | 2.3.1.- | g.29662.CDS.1166 | -
3OAS60: 3-oxoacyl-[acyl-carrier-protein] synthase (n-C6:0) | Butyryl-ACP (n-C4:0ACP) + proton + Malonyl-[acyl-carrier protein] → 3-Oxohexanoyl-[acyl-carrier protein] + acyl carrier protein + carbon dioxide | cytosol | 2.3.1.86 | g.29662.CDS.683 and g.29662.CDS.1734 | -
3OAR60: 3-oxoacyl-[acyl-carrier-protein] reductase (n-C6:0) | 3-Oxohexanoyl-[acyl-carrier protein] + proton + Nicotinamide adenine dinucleotide phosphate - reduced ⇌ (R)-3-Hydroxyhexanoyl-[acyl-carrier protein] + Nicotinamide adenine dinucleotide phosphate | cytosol | 1.1.1.100, 2.3.1.-, 2.3.1.85 | g.29662.CDS.1301 | -
3HAD60: 3-hydroxyacyl-[acyl-carrier-protein] dehydratase (n-C6:0) | (R)-3-Hydroxyhexanoyl-[acyl-carrier protein] → Water + trans-Hex-2-enoyl-[acyl-carrier protein] | cytosol | 2.3.1.-, 2.3.1.85, 2.3.1.86 | g.29662.CDS.1502 | -
EAR60x: enoyl-[acyl-carrier-protein] reductase (NADH) (n-C6:0) | proton + Nicotinamide adenine dinucleotide - reduced + trans-Hex-2-enoyl-[acyl-carrier protein] → Hexanoyl-ACP (n-C6:0ACP) + Nicotinamide adenine dinucleotide | cytosol | 2.3.1.- | g.29662.CDS.1166 | -
3OAS80: 3-oxoacyl-[acyl-carrier-protein] synthase (n-C8:0) | proton + Hexanoyl-ACP (n-C6:0ACP) + Malonyl-[acyl-carrier protein] → 3-Oxooctanoyl-[acyl-carrier protein] + acyl carrier protein + carbon dioxide | cytosol | 2.3.1.86 | g.29662.CDS.683 and g.29662.CDS.1734 | -
3OAR80: 3-oxoacyl-[acyl-carrier-protein] reductase (n-C8:0) | 3-Oxooctanoyl-[acyl-carrier protein] + proton + Nicotinamide adenine dinucleotide phosphate - reduced ⇌ (R)-3-Hydroxyoctanoyl-[acyl-carrier protein] + Nicotinamide adenine dinucleotide phosphate | cytosol | 1.1.1.100, 2.3.1.-, 2.3.1.85 | g.29662.CDS.1301 | -
3HAD80: 3-hydroxyacyl-[acyl-carrier-protein] dehydratase (n-C8:0) | (R)-3-Hydroxyoctanoyl-[acyl-carrier protein] → Water + trans-Oct-2-enoyl-[acyl-carrier protein] | cytosol | 2.3.1.-, 2.3.1.85, 2.3.1.86 | g.29662.CDS.1502 | -
EAR80x: enoyl-[acyl-carrier-protein] reductase (NADH) (n-C8:0) | proton + Nicotinamide adenine dinucleotide - reduced + trans-Oct-2-enoyl-[acyl-carrier protein] → Nicotinamide adenine dinucleotide + Octanoyl-ACP (n-C8:0ACP) | cytosol | 2.3.1.- | g.29662.CDS.1166 | -
3OAS100: 3-oxoacyl-[acyl-carrier-protein] synthase (n-C10:0) | proton + Malonyl-[acyl-carrier protein] + Octanoyl-ACP (n-C8:0ACP) → 3-Oxodecanoyl-[acyl-carrier protein] + acyl carrier protein + carbon dioxide | cytosol | 2.3.1.86 | g.29662.CDS.1734 and g.29662.CDS.683 | -
3OAR100: 3-oxoacyl-[acyl-carrier-protein] reductase (n-C10:0) | 3-Oxodecanoyl-[acyl-carrier protein] + proton + Nicotinamide adenine dinucleotide phosphate - reduced ⇌ (R)-3-Hydroxydecanoyl-[acyl-carrier protein] + Nicotinamide adenine dinucleotide phosphate | cytosol | 1.1.1.100, 2.3.1.-, 2.3.1.85 | g.29662.CDS.1301 | -
3HAD100: 3-hydroxyacyl-[acyl-carrier-protein] dehydratase (n-C10:0) | (R)-3-Hydroxydecanoyl-[acyl-carrier protein] → Water + trans-Dec-2-enoyl-[acyl-carrier protein] | cytosol | 2.3.1.-, 2.3.1.85, 2.3.1.86 | g.29662.CDS.1502 | -
EAR100x: enoyl-[acyl-carrier-protein] reductase (NADH) (n-C10:0) | proton + Nicotinamide adenine dinucleotide - reduced + trans-Dec-2-enoyl-[acyl-carrier protein] → Decanoyl-ACP (n-C10:0ACP) + Nicotinamide adenine dinucleotide | cytosol | 2.3.1.- | g.29662.CDS.1166 | -
3OAS120: 3-oxoacyl-[acyl-carrier-protein] synthase (n-C12:0) | Decanoyl-ACP (n-C10:0ACP) + proton + Malonyl-[acyl-carrier protein] → 3-Oxododecanoyl-[acyl-carrier protein] + acyl carrier protein + carbon dioxide | cytosol | 2.3.1.86 | g.29662.CDS.683 and g.29662.CDS.1734 | -
3OAR120: 3-oxoacyl-[acyl-carrier-protein] reductase (n-C12:0) | 3-Oxododecanoyl-[acyl-carrier protein] + proton + Nicotinamide adenine dinucleotide phosphate - reduced ⇌ (R)-3-Hydroxydodecanoyl-[acyl-carrier protein] + Nicotinamide adenine dinucleotide phosphate | cytosol | 1.1.1.100, 2.3.1.-, 2.3.1.85 | g.29662.CDS.1301 | -
3HAD120: 3-hydroxyacyl-[acyl-carrier-protein] dehydratase (n-C12:0) | (R)-3-Hydroxydodecanoyl-[acyl-carrier protein] → Water + trans-Dodec-2-enoyl-[acyl-carrier protein] | cytosol | 2.3.1.-, 2.3.1.85, 2.3.1.86 | g.29662.CDS.1502 | -
EAR120x: enoyl-[acyl-carrier-protein] reductase (NADH) (n-C12:0) | proton + Nicotinamide adenine dinucleotide - reduced + trans-Dodec-2-enoyl-[acyl-carrier protein] → Dodecanoyl-ACP (n-C12:0ACP) + Nicotinamide adenine dinucleotide | cytosol | 2.3.1.- | g.29662.CDS.1166 | -